One subsystem of Model Exported from COBRA Toolbox (emilpaulitz/PCM), a genome-scale metabolic model of an organism or community that the file does not name: 502 reactions and 93 genes (part 6 of 19).

reaction | equation | compartment | EC | gene rule | PMID
photosystem II | 2 H2O, water [chloroplast] + 4 H+, proton [chloroplast] + 4 Photon [chloroplast] + 2 Plastoquinone-9 [chloroplast] + 0.00585607 prot_G00237 [chloroplast] + 0.0043989 prot_G00266 [chloroplast] + 0.00847227 prot_G00352 [chloroplast] + 0.00840804 prot_G00479 [chloroplast] + 0.00411388 prot_G00580 [chloroplast] + 0.00354605 prot_G00643 [chloroplast] + 0.00334461 prot_G00708 [chloroplast] + 0.00721216 prot_G01189 [chloroplast] + 0.0106338 prot_G01275 [chloroplast] + 0.0118793 prot_G01579 [chloroplast] + 0.0033811 prot_G01591 [chloroplast] + 0.011988 prot_G01631 [chloroplast] + 0.0254697 prot_G01636 [chloroplast] + 0.00878283 prot_G01652 [chloroplast] + 0.00342562 prot_P56779 [chloroplast] + 0.00150243 prot_P56781 [chloroplast] + 0.0025454 prot_P56782 [chloroplast] + 0.00239724 prot_P56790 [chloroplast] + 0.00163125 prot_P60129 [chloroplast] + 0.00139477 prot_P61839 [chloroplast] + 0.00161446 prot_P62095 [chloroplast] + 0.00152104 prot_P62100 [chloroplast] + 0.00138054 prot_P62109 [chloroplast] + 0.00172321 prot_P62113 [chloroplast] → O2, oxygen [chloroplast] + 4 H+, proton [thylakoidLumen] + 2 Plastoquinol-9 [chloroplast] | several | 1.10.3.9 | ATTul_0_CG10090 and ATTul_0_CG10260 and ATTul_0_CG10500 and ATTul_0_CG10600 and ATTul_0_CG10850 and ATTul_0_1G42870 and ATTul_0_1G60580 and ATTul_0_1G71310 and ATTul_0_2G14110 and ATTul_0_2G29660 and ATTul_0_2G29840 and ATTul_0_3G30210 and ATTul_0_4G28750 and ATTul_0_5G64820 and AtCg00070 and AtCg00080 and AtCg00220 and AtCg00300 and AtCg00550 and AtCg00560 and AtCg00570 and AtCg00580 and AtCg00690 and AtCg00700 | -
photosystem II | 2 H2O, water [chloroplast] + 4 H+, proton [chloroplast] + 4 Photon [chloroplast] + 2 Plastoquinone-9 [chloroplast] + 0.00585607 prot_G00237 [chloroplast] + 0.0043989 prot_G00266 [chloroplast] + 0.00847227 prot_G00352 [chloroplast] + 0.00851752 prot_G00360 [chloroplast] + 0.00411388 prot_G00580 [chloroplast] + 0.00354605 prot_G00643 [chloroplast] + 0.00334461 prot_G00708 [chloroplast] + 0.00747528 prot_G00957 [chloroplast] + 0.0106338 prot_G01275 [chloroplast] + 0.0118793 prot_G01579 [chloroplast] + 0.0033811 prot_G01591 [chloroplast] + 0.011988 prot_G01631 [chloroplast] + 0.0254697 prot_G01636 [chloroplast] + 0.00878283 prot_G01652 [chloroplast] + 0.00342562 prot_P56779 [chloroplast] + 0.00150243 prot_P56781 [chloroplast] + 0.0025454 prot_P56782 [chloroplast] + 0.00239724 prot_P56790 [chloroplast] + 0.00163125 prot_P60129 [chloroplast] + 0.00139477 prot_P61839 [chloroplast] + 0.00161446 prot_P62095 [chloroplast] + 0.00152104 prot_P62100 [chloroplast] + 0.00138054 prot_P62109 [chloroplast] + 0.00172321 prot_P62113 [chloroplast] → O2, oxygen [chloroplast] + 4 H+, proton [thylakoidLumen] + 2 Plastoquinol-9 [chloroplast] | several | 1.10.3.9 | ATTul_0_CG10090 and ATTul_0_CG10260 and ATTul_0_CG10500 and ATTul_0_CG10600 and ATTul_0_CG10850 and ATTul_0_1G15560 and ATTul_0_1G42870 and ATTul_0_1G60580 and ATTul_0_1G71310 and ATTul_0_2G14110 and ATTul_0_2G29660 and ATTul_0_3G30210 and ATTul_0_4G15100 and ATTul_0_5G64820 and AtCg00070 and AtCg00080 and AtCg00220 and AtCg00300 and AtCg00550 and AtCg00560 and AtCg00570 and AtCg00580 and AtCg00690 and AtCg00700 | -
photosystem II | 2 H2O, water [chloroplast] + 4 H+, proton [chloroplast] + 4 Photon [chloroplast] + 2 Plastoquinone-9 [chloroplast] + 0.00585607 prot_G00237 [chloroplast] + 0.0043989 prot_G00266 [chloroplast] + 0.00847227 prot_G00352 [chloroplast] + 0.00851752 prot_G00360 [chloroplast] + 0.00411388 prot_G00580 [chloroplast] + 0.00354605 prot_G00643 [chloroplast] + 0.00334461 prot_G00708 [chloroplast] + 0.00747528 prot_G00957 [chloroplast] + 0.0106338 prot_G01275 [chloroplast] + 0.0118793 prot_G01579 [chloroplast] + 0.0033811 prot_G01591 [chloroplast] + 0.011988 prot_G01631 [chloroplast] + 0.0115804 prot_G01647 [chloroplast] + 0.0170967 prot_G01665 [chloroplast] + 0.00342562 prot_P56779 [chloroplast] + 0.00150243 prot_P56781 [chloroplast] + 0.0025454 prot_P56782 [chloroplast] + 0.00239724 prot_P56790 [chloroplast] + 0.00163125 prot_P60129 [chloroplast] + 0.00139477 prot_P61839 [chloroplast] + 0.00161446 prot_P62095 [chloroplast] + 0.00152104 prot_P62100 [chloroplast] + 0.00138054 prot_P62109 [chloroplast] + 0.00172321 prot_P62113 [chloroplast] → O2, oxygen [chloroplast] + 4 H+, proton [thylakoidLumen] + 2 Plastoquinol-9 [chloroplast] | several | 1.10.3.9 | ATTul_0_CG10090 and ATTul_0_CG10100 and ATTul_0_CG10600 and ATTul_0_CG10660 and ATTul_0_CG10850 and ATTul_0_1G15560 and ATTul_0_1G42870 and ATTul_0_1G60580 and ATTul_0_1G71310 and ATTul_0_2G14110 and ATTul_0_2G29660 and ATTul_0_3G30210 and ATTul_0_4G15100 and ATTul_0_5G64820 and AtCg00070 and AtCg00080 and AtCg00220 and AtCg00300 and AtCg00550 and AtCg00560 and AtCg00570 and AtCg00580 and AtCg00690 and AtCg00700 | -
photosystem II | 2 H2O, water [chloroplast] + 4 H+, proton [chloroplast] + 4 Photon [chloroplast] + 2 Plastoquinone-9 [chloroplast] + 0.00585607 prot_G00237 [chloroplast] + 0.0043989 prot_G00266 [chloroplast] + 0.00847227 prot_G00352 [chloroplast] + 0.00851752 prot_G00360 [chloroplast] + 0.00411388 prot_G00580 [chloroplast] + 0.00354605 prot_G00643 [chloroplast] + 0.00334461 prot_G00708 [chloroplast] + 0.00747528 prot_G00957 [chloroplast] + 0.0106338 prot_G01275 [chloroplast] + 0.0118793 prot_G01579 [chloroplast] + 0.011988 prot_G01631 [chloroplast] + 0.0033811 prot_G01646 [chloroplast] + 0.0115804 prot_G01647 [chloroplast] + 0.0170967 prot_G01648 [chloroplast] + 0.00342562 prot_P56779 [chloroplast] + 0.00150243 prot_P56781 [chloroplast] + 0.0025454 prot_P56782 [chloroplast] + 0.00239724 prot_P56790 [chloroplast] + 0.00163125 prot_P60129 [chloroplast] + 0.00139477 prot_P61839 [chloroplast] + 0.00161446 prot_P62095 [chloroplast] + 0.00152104 prot_P62100 [chloroplast] + 0.00138054 prot_P62109 [chloroplast] + 0.00172321 prot_P62113 [chloroplast] → O2, oxygen [chloroplast] + 4 H+, proton [thylakoidLumen] + 2 Plastoquinol-9 [chloroplast] | several | 1.10.3.9 | ATTul_0_CG10090 and ATTul_0_CG10100 and ATTul_0_CG10590 and ATTul_0_CG10670 and ATTul_0_CG10850 and ATTul_0_1G15560 and ATTul_0_1G42870 and ATTul_0_1G60580 and ATTul_0_1G71310 and ATTul_0_2G14110 and ATTul_0_2G29660 and ATTul_0_3G30210 and ATTul_0_4G15100 and ATTul_0_5G64820 and AtCg00070 and AtCg00080 and AtCg00220 and AtCg00300 and AtCg00550 and AtCg00560 and AtCg00570 and AtCg00580 and AtCg00690 and AtCg00700 | -
photosystem II | 2 H2O, water [chloroplast] + 4 H+, proton [chloroplast] + 4 Photon [chloroplast] + 2 Plastoquinone-9 [chloroplast] + 0.00585607 prot_G00237 [chloroplast] + 0.0043989 prot_G00266 [chloroplast] + 0.00847227 prot_G00352 [chloroplast] + 0.00851752 prot_G00360 [chloroplast] + 0.00411388 prot_G00580 [chloroplast] + 0.00354605 prot_G00643 [chloroplast] + 0.00334461 prot_G00708 [chloroplast] + 0.00747528 prot_G00957 [chloroplast] + 0.0106338 prot_G01275 [chloroplast] + 0.0254697 prot_G01577 [chloroplast] + 0.0118793 prot_G01579 [chloroplast] + 0.011988 prot_G01631 [chloroplast] + 0.0033811 prot_G01646 [chloroplast] + 0.00878283 prot_G01652 [chloroplast] + 0.00342562 prot_P56779 [chloroplast] + 0.00150243 prot_P56781 [chloroplast] + 0.0025454 prot_P56782 [chloroplast] + 0.00239724 prot_P56790 [chloroplast] + 0.00163125 prot_P60129 [chloroplast] + 0.00139477 prot_P61839 [chloroplast] + 0.00161446 prot_P62095 [chloroplast] + 0.00152104 prot_P62100 [chloroplast] + 0.00138054 prot_P62109 [chloroplast] + 0.00172321 prot_P62113 [chloroplast] → O2, oxygen [chloroplast] + 4 H+, proton [thylakoidLumen] + 2 Plastoquinol-9 [chloroplast] | several | 1.10.3.9 | ATTul_0_CG10090 and ATTul_0_CG10180 and ATTul_0_CG10500 and ATTul_0_CG10670 and ATTul_0_CG10850 and ATTul_0_1G15560 and ATTul_0_1G42870 and ATTul_0_1G60580 and ATTul_0_1G71310 and ATTul_0_2G14110 and ATTul_0_2G29660 and ATTul_0_3G30210 and ATTul_0_4G15100 and ATTul_0_5G64820 and AtCg00070 and AtCg00080 and AtCg00220 and AtCg00300 and AtCg00550 and AtCg00560 and AtCg00570 and AtCg00580 and AtCg00690 and AtCg00700 | -
photosystem II | 2 H2O, water [chloroplast] + 4 H+, proton [chloroplast] + 4 Photon [chloroplast] + 2 Plastoquinone-9 [chloroplast] + 0.00585607 prot_G00237 [chloroplast] + 0.0043989 prot_G00266 [chloroplast] + 0.00847227 prot_G00352 [chloroplast] + 0.00851752 prot_G00360 [chloroplast] + 0.00411388 prot_G00580 [chloroplast] + 0.00354605 prot_G00643 [chloroplast] + 0.00334461 prot_G00708 [chloroplast] + 0.00747528 prot_G00957 [chloroplast] + 0.0106338 prot_G01275 [chloroplast] + 0.0118793 prot_G01579 [chloroplast] + 0.0033811 prot_G01591 [chloroplast] + 0.011988 prot_G01631 [chloroplast] + 0.0115804 prot_G01647 [chloroplast] + 0.0170967 prot_G01648 [chloroplast] + 0.00342562 prot_P56779 [chloroplast] + 0.00150243 prot_P56781 [chloroplast] + 0.0025454 prot_P56782 [chloroplast] + 0.00239724 prot_P56790 [chloroplast] + 0.00163125 prot_P60129 [chloroplast] + 0.00139477 prot_P61839 [chloroplast] + 0.00161446 prot_P62095 [chloroplast] + 0.00152104 prot_P62100 [chloroplast] + 0.00138054 prot_P62109 [chloroplast] + 0.00172321 prot_P62113 [chloroplast] → O2, oxygen [chloroplast] + 4 H+, proton [thylakoidLumen] + 2 Plastoquinol-9 [chloroplast] | several | 1.10.3.9 | ATTul_0_CG10090 and ATTul_0_CG10100 and ATTul_0_CG10590 and ATTul_0_CG10600 and ATTul_0_CG10850 and ATTul_0_1G15560 and ATTul_0_1G42870 and ATTul_0_1G60580 and ATTul_0_1G71310 and ATTul_0_2G14110 and ATTul_0_2G29660 and ATTul_0_3G30210 and ATTul_0_4G15100 and ATTul_0_5G64820 and AtCg00070 and AtCg00080 and AtCg00220 and AtCg00300 and AtCg00550 and AtCg00560 and AtCg00570 and AtCg00580 and AtCg00690 and AtCg00700 | -
photosystem II | 2 H2O, water [chloroplast] + 4 H+, proton [chloroplast] + 4 Photon [chloroplast] + 2 Plastoquinone-9 [chloroplast] + 0.00585607 prot_G00237 [chloroplast] + 0.0043989 prot_G00266 [chloroplast] + 0.00847227 prot_G00352 [chloroplast] + 0.00851752 prot_G00360 [chloroplast] + 0.00411388 prot_G00580 [chloroplast] + 0.00354605 prot_G00643 [chloroplast] + 0.00334461 prot_G00708 [chloroplast] + 0.00747528 prot_G00957 [chloroplast] + 0.0106338 prot_G01275 [chloroplast] + 0.0254697 prot_G01577 [chloroplast] + 0.0118793 prot_G01579 [chloroplast] + 0.0033811 prot_G01591 [chloroplast] + 0.011988 prot_G01631 [chloroplast] + 0.00878283 prot_G01652 [chloroplast] + 0.00342562 prot_P56779 [chloroplast] + 0.00150243 prot_P56781 [chloroplast] + 0.0025454 prot_P56782 [chloroplast] + 0.00239724 prot_P56790 [chloroplast] + 0.00163125 prot_P60129 [chloroplast] + 0.00139477 prot_P61839 [chloroplast] + 0.00161446 prot_P62095 [chloroplast] + 0.00152104 prot_P62100 [chloroplast] + 0.00138054 prot_P62109 [chloroplast] + 0.00172321 prot_P62113 [chloroplast] → O2, oxygen [chloroplast] + 4 H+, proton [thylakoidLumen] + 2 Plastoquinol-9 [chloroplast] | several | 1.10.3.9 | ATTul_0_CG10090 and ATTul_0_CG10180 and ATTul_0_CG10500 and ATTul_0_CG10600 and ATTul_0_CG10850 and ATTul_0_1G15560 and ATTul_0_1G42870 and ATTul_0_1G60580 and ATTul_0_1G71310 and ATTul_0_2G14110 and ATTul_0_2G29660 and ATTul_0_3G30210 and ATTul_0_4G15100 and ATTul_0_5G64820 and AtCg00070 and AtCg00080 and AtCg00220 and AtCg00300 and AtCg00550 and AtCg00560 and AtCg00570 and AtCg00580 and AtCg00690 and AtCg00700 | -
photosystem II | 2 H2O, water [chloroplast] + 4 H+, proton [chloroplast] + 4 Photon [chloroplast] + 2 Plastoquinone-9 [chloroplast] + 0.00585607 prot_G00237 [chloroplast] + 0.0043989 prot_G00266 [chloroplast] + 0.00847227 prot_G00352 [chloroplast] + 0.00851752 prot_G00360 [chloroplast] + 0.00411388 prot_G00580 [chloroplast] + 0.00354605 prot_G00643 [chloroplast] + 0.00334461 prot_G00708 [chloroplast] + 0.00747528 prot_G00957 [chloroplast] + 0.0106338 prot_G01275 [chloroplast] + 0.0118793 prot_G01579 [chloroplast] + 0.011988 prot_G01631 [chloroplast] + 0.0033811 prot_G01646 [chloroplast] + 0.0115804 prot_G01647 [chloroplast] + 0.00878283 prot_G01652 [chloroplast] + 0.00342562 prot_P56779 [chloroplast] + 0.00150243 prot_P56781 [chloroplast] + 0.0025454 prot_P56782 [chloroplast] + 0.00239724 prot_P56790 [chloroplast] + 0.00163125 prot_P60129 [chloroplast] + 0.00139477 prot_P61839 [chloroplast] + 0.00161446 prot_P62095 [chloroplast] + 0.00152104 prot_P62100 [chloroplast] + 0.00138054 prot_P62109 [chloroplast] + 0.00172321 prot_P62113 [chloroplast] → O2, oxygen [chloroplast] + 4 H+, proton [thylakoidLumen] + 2 Plastoquinol-9 [chloroplast] | several | 1.10.3.9 | ATTul_0_CG10090 and ATTul_0_CG10100 and ATTul_0_CG10500 and ATTul_0_CG10670 and ATTul_0_CG10850 and ATTul_0_1G15560 and ATTul_0_1G42870 and ATTul_0_1G60580 and ATTul_0_1G71310 and ATTul_0_2G14110 and ATTul_0_2G29660 and ATTul_0_3G30210 and ATTul_0_4G15100 and ATTul_0_5G64820 and AtCg00070 and AtCg00080 and AtCg00220 and AtCg00300 and AtCg00550 and AtCg00560 and AtCg00570 and AtCg00580 and AtCg00690 and AtCg00700 | -
photosystem II | 2 H2O, water [chloroplast] + 4 H+, proton [chloroplast] + 4 Photon [chloroplast] + 2 Plastoquinone-9 [chloroplast] + 0.00585607 prot_G00237 [chloroplast] + 0.0043989 prot_G00266 [chloroplast] + 0.00847227 prot_G00352 [chloroplast] + 0.00851752 prot_G00360 [chloroplast] + 0.00411388 prot_G00580 [chloroplast] + 0.00354605 prot_G00643 [chloroplast] + 0.00334461 prot_G00708 [chloroplast] + 0.00747528 prot_G00957 [chloroplast] + 0.0106338 prot_G01275 [chloroplast] + 0.0118793 prot_G01579 [chloroplast] + 0.0033811 prot_G01591 [chloroplast] + 0.011988 prot_G01631 [chloroplast] + 0.0115804 prot_G01647 [chloroplast] + 0.00878283 prot_G01652 [chloroplast] + 0.00342562 prot_P56779 [chloroplast] + 0.00150243 prot_P56781 [chloroplast] + 0.0025454 prot_P56782 [chloroplast] + 0.00239724 prot_P56790 [chloroplast] + 0.00163125 prot_P60129 [chloroplast] + 0.00139477 prot_P61839 [chloroplast] + 0.00161446 prot_P62095 [chloroplast] + 0.00152104 prot_P62100 [chloroplast] + 0.00138054 prot_P62109 [chloroplast] + 0.00172321 prot_P62113 [chloroplast] → O2, oxygen [chloroplast] + 4 H+, proton [thylakoidLumen] + 2 Plastoquinol-9 [chloroplast] | several | 1.10.3.9 | ATTul_0_CG10090 and ATTul_0_CG10100 and ATTul_0_CG10500 and ATTul_0_CG10600 and ATTul_0_CG10850 and ATTul_0_1G15560 and ATTul_0_1G42870 and ATTul_0_1G60580 and ATTul_0_1G71310 and ATTul_0_2G14110 and ATTul_0_2G29660 and ATTul_0_3G30210 and ATTul_0_4G15100 and ATTul_0_5G64820 and AtCg00070 and AtCg00080 and AtCg00220 and AtCg00300 and AtCg00550 and AtCg00560 and AtCg00570 and AtCg00580 and AtCg00690 and AtCg00700 | -
photosystem II | 2 H2O, water [chloroplast] + 4 H+, proton [chloroplast] + 4 Photon [chloroplast] + 2 Plastoquinone-9 [chloroplast] + 0.00585607 prot_G00237 [chloroplast] + 0.0043989 prot_G00266 [chloroplast] + 0.00847227 prot_G00352 [chloroplast] + 0.00851752 prot_G00360 [chloroplast] + 0.00411388 prot_G00580 [chloroplast] + 0.00354605 prot_G00643 [chloroplast] + 0.00334461 prot_G00708 [chloroplast] + 0.00747528 prot_G00957 [chloroplast] + 0.0106338 prot_G01275 [chloroplast] + 0.0254697 prot_G01604 [chloroplast] + 0.011988 prot_G01631 [chloroplast] + 0.0033811 prot_G01646 [chloroplast] + 0.0118793 prot_G01658 [chloroplast] + 0.0170967 prot_G01665 [chloroplast] + 0.00342562 prot_P56779 [chloroplast] + 0.00150243 prot_P56781 [chloroplast] + 0.0025454 prot_P56782 [chloroplast] + 0.00239724 prot_P56790 [chloroplast] + 0.00163125 prot_P60129 [chloroplast] + 0.00139477 prot_P61839 [chloroplast] + 0.00161446 prot_P62095 [chloroplast] + 0.00152104 prot_P62100 [chloroplast] + 0.00138054 prot_P62109 [chloroplast] + 0.00172321 prot_P62113 [chloroplast] → O2, oxygen [chloroplast] + 4 H+, proton [thylakoidLumen] + 2 Plastoquinol-9 [chloroplast] | several | 1.10.3.9 | ATTul_0_CG10040 and ATTul_0_CG10090 and ATTul_0_CG10360 and ATTul_0_CG10660 and ATTul_0_CG10670 and ATTul_0_1G15560 and ATTul_0_1G42870 and ATTul_0_1G60580 and ATTul_0_1G71310 and ATTul_0_2G14110 and ATTul_0_2G29660 and ATTul_0_3G30210 and ATTul_0_4G15100 and ATTul_0_5G64820 and AtCg00070 and AtCg00080 and AtCg00220 and AtCg00300 and AtCg00550 and AtCg00560 and AtCg00570 and AtCg00580 and AtCg00690 and AtCg00700 | -
photosystem II | 2 H2O, water [chloroplast] + 4 H+, proton [chloroplast] + 4 Photon [chloroplast] + 2 Plastoquinone-9 [chloroplast] + 0.00585607 prot_G00237 [chloroplast] + 0.0043989 prot_G00266 [chloroplast] + 0.00847227 prot_G00352 [chloroplast] + 0.00851752 prot_G00360 [chloroplast] + 0.00411388 prot_G00580 [chloroplast] + 0.00354605 prot_G00643 [chloroplast] + 0.00334461 prot_G00708 [chloroplast] + 0.00747528 prot_G00957 [chloroplast] + 0.0106338 prot_G01275 [chloroplast] + 0.0033811 prot_G01591 [chloroplast] + 0.0254697 prot_G01604 [chloroplast] + 0.011988 prot_G01631 [chloroplast] + 0.0118793 prot_G01658 [chloroplast] + 0.0170967 prot_G01665 [chloroplast] + 0.00342562 prot_P56779 [chloroplast] + 0.00150243 prot_P56781 [chloroplast] + 0.0025454 prot_P56782 [chloroplast] + 0.00239724 prot_P56790 [chloroplast] + 0.00163125 prot_P60129 [chloroplast] + 0.00139477 prot_P61839 [chloroplast] + 0.00161446 prot_P62095 [chloroplast] + 0.00152104 prot_P62100 [chloroplast] + 0.00138054 prot_P62109 [chloroplast] + 0.00172321 prot_P62113 [chloroplast] → O2, oxygen [chloroplast] + 4 H+, proton [thylakoidLumen] + 2 Plastoquinol-9 [chloroplast] | several | 1.10.3.9 | ATTul_0_CG10040 and ATTul_0_CG10090 and ATTul_0_CG10360 and ATTul_0_CG10600 and ATTul_0_CG10660 and ATTul_0_1G15560 and ATTul_0_1G42870 and ATTul_0_1G60580 and ATTul_0_1G71310 and ATTul_0_2G14110 and ATTul_0_2G29660 and ATTul_0_3G30210 and ATTul_0_4G15100 and ATTul_0_5G64820 and AtCg00070 and AtCg00080 and AtCg00220 and AtCg00300 and AtCg00550 and AtCg00560 and AtCg00570 and AtCg00580 and AtCg00690 and AtCg00700 | -
photosystem II | 2 H2O, water [chloroplast] + 4 H+, proton [chloroplast] + 4 Photon [chloroplast] + 2 Plastoquinone-9 [chloroplast] + 0.00585607 prot_G00237 [chloroplast] + 0.0043989 prot_G00266 [chloroplast] + 0.00847227 prot_G00352 [chloroplast] + 0.00840804 prot_G00479 [chloroplast] + 0.00411388 prot_G00580 [chloroplast] + 0.00354605 prot_G00643 [chloroplast] + 0.00334461 prot_G00708 [chloroplast] + 0.00721216 prot_G01189 [chloroplast] + 0.0106338 prot_G01275 [chloroplast] + 0.0118793 prot_G01579 [chloroplast] + 0.0033811 prot_G01591 [chloroplast] + 0.011988 prot_G01631 [chloroplast] + 0.0115804 prot_G01647 [chloroplast] + 0.0170967 prot_G01665 [chloroplast] + 0.00342562 prot_P56779 [chloroplast] + 0.00150243 prot_P56781 [chloroplast] + 0.0025454 prot_P56782 [chloroplast] + 0.00239724 prot_P56790 [chloroplast] + 0.00163125 prot_P60129 [chloroplast] + 0.00139477 prot_P61839 [chloroplast] + 0.00161446 prot_P62095 [chloroplast] + 0.00152104 prot_P62100 [chloroplast] + 0.00138054 prot_P62109 [chloroplast] + 0.00172321 prot_P62113 [chloroplast] → O2, oxygen [chloroplast] + 4 H+, proton [thylakoidLumen] + 2 Plastoquinol-9 [chloroplast] | several | 1.10.3.9 | ATTul_0_CG10090 and ATTul_0_CG10100 and ATTul_0_CG10600 and ATTul_0_CG10660 and ATTul_0_CG10850 and ATTul_0_1G42870 and ATTul_0_1G60580 and ATTul_0_1G71310 and ATTul_0_2G14110 and ATTul_0_2G29660 and ATTul_0_2G29840 and ATTul_0_3G30210 and ATTul_0_4G28750 and ATTul_0_5G64820 and AtCg00070 and AtCg00080 and AtCg00220 and AtCg00300 and AtCg00550 and AtCg00560 and AtCg00570 and AtCg00580 and AtCg00690 and AtCg00700 | -
photosystem II | 2 H2O, water [chloroplast] + 4 H+, proton [chloroplast] + 4 Photon [chloroplast] + 2 Plastoquinone-9 [chloroplast] + 0.00585607 prot_G00237 [chloroplast] + 0.0043989 prot_G00266 [chloroplast] + 0.00847227 prot_G00352 [chloroplast] + 0.00851752 prot_G00360 [chloroplast] + 0.00411388 prot_G00580 [chloroplast] + 0.00354605 prot_G00643 [chloroplast] + 0.00334461 prot_G00708 [chloroplast] + 0.00747528 prot_G00957 [chloroplast] + 0.0106338 prot_G01275 [chloroplast] + 0.0254697 prot_G01604 [chloroplast] + 0.011988 prot_G01631 [chloroplast] + 0.0033811 prot_G01646 [chloroplast] + 0.0170967 prot_G01648 [chloroplast] + 0.0118793 prot_G01658 [chloroplast] + 0.00342562 prot_P56779 [chloroplast] + 0.00150243 prot_P56781 [chloroplast] + 0.0025454 prot_P56782 [chloroplast] + 0.00239724 prot_P56790 [chloroplast] + 0.00163125 prot_P60129 [chloroplast] + 0.00139477 prot_P61839 [chloroplast] + 0.00161446 prot_P62095 [chloroplast] + 0.00152104 prot_P62100 [chloroplast] + 0.00138054 prot_P62109 [chloroplast] + 0.00172321 prot_P62113 [chloroplast] → O2, oxygen [chloroplast] + 4 H+, proton [thylakoidLumen] + 2 Plastoquinol-9 [chloroplast] | several | 1.10.3.9 | ATTul_0_CG10040 and ATTul_0_CG10090 and ATTul_0_CG10360 and ATTul_0_CG10590 and ATTul_0_CG10670 and ATTul_0_1G15560 and ATTul_0_1G42870 and ATTul_0_1G60580 and ATTul_0_1G71310 and ATTul_0_2G14110 and ATTul_0_2G29660 and ATTul_0_3G30210 and ATTul_0_4G15100 and ATTul_0_5G64820 and AtCg00070 and AtCg00080 and AtCg00220 and AtCg00300 and AtCg00550 and AtCg00560 and AtCg00570 and AtCg00580 and AtCg00690 and AtCg00700 | -
photosystem II | 2 H2O, water [chloroplast] + 4 H+, proton [chloroplast] + 4 Photon [chloroplast] + 2 Plastoquinone-9 [chloroplast] + 0.00585607 prot_G00237 [chloroplast] + 0.0043989 prot_G00266 [chloroplast] + 0.00847227 prot_G00352 [chloroplast] + 0.00851752 prot_G00360 [chloroplast] + 0.00411388 prot_G00580 [chloroplast] + 0.00354605 prot_G00643 [chloroplast] + 0.00334461 prot_G00708 [chloroplast] + 0.00747528 prot_G00957 [chloroplast] + 0.0106338 prot_G01275 [chloroplast] + 0.011988 prot_G01631 [chloroplast] + 0.0254697 prot_G01636 [chloroplast] + 0.0033811 prot_G01646 [chloroplast] + 0.0118793 prot_G01658 [chloroplast] + 0.0170967 prot_G01665 [chloroplast] + 0.00342562 prot_P56779 [chloroplast] + 0.00150243 prot_P56781 [chloroplast] + 0.0025454 prot_P56782 [chloroplast] + 0.00239724 prot_P56790 [chloroplast] + 0.00163125 prot_P60129 [chloroplast] + 0.00139477 prot_P61839 [chloroplast] + 0.00161446 prot_P62095 [chloroplast] + 0.00152104 prot_P62100 [chloroplast] + 0.00138054 prot_P62109 [chloroplast] + 0.00172321 prot_P62113 [chloroplast] → O2, oxygen [chloroplast] + 4 H+, proton [thylakoidLumen] + 2 Plastoquinol-9 [chloroplast] | several | 1.10.3.9 | ATTul_0_CG10040 and ATTul_0_CG10090 and ATTul_0_CG10260 and ATTul_0_CG10660 and ATTul_0_CG10670 and ATTul_0_1G15560 and ATTul_0_1G42870 and ATTul_0_1G60580 and ATTul_0_1G71310 and ATTul_0_2G14110 and ATTul_0_2G29660 and ATTul_0_3G30210 and ATTul_0_4G15100 and ATTul_0_5G64820 and AtCg00070 and AtCg00080 and AtCg00220 and AtCg00300 and AtCg00550 and AtCg00560 and AtCg00570 and AtCg00580 and AtCg00690 and AtCg00700 | -
photosystem II | 2 H2O, water [chloroplast] + 4 H+, proton [chloroplast] + 4 Photon [chloroplast] + 2 Plastoquinone-9 [chloroplast] + 0.00585607 prot_G00237 [chloroplast] + 0.0043989 prot_G00266 [chloroplast] + 0.00847227 prot_G00352 [chloroplast] + 0.00851752 prot_G00360 [chloroplast] + 0.00411388 prot_G00580 [chloroplast] + 0.00354605 prot_G00643 [chloroplast] + 0.00334461 prot_G00708 [chloroplast] + 0.00747528 prot_G00957 [chloroplast] + 0.0106338 prot_G01275 [chloroplast] + 0.0033811 prot_G01591 [chloroplast] + 0.0254697 prot_G01604 [chloroplast] + 0.011988 prot_G01631 [chloroplast] + 0.0170967 prot_G01648 [chloroplast] + 0.0118793 prot_G01658 [chloroplast] + 0.00342562 prot_P56779 [chloroplast] + 0.00150243 prot_P56781 [chloroplast] + 0.0025454 prot_P56782 [chloroplast] + 0.00239724 prot_P56790 [chloroplast] + 0.00163125 prot_P60129 [chloroplast] + 0.00139477 prot_P61839 [chloroplast] + 0.00161446 prot_P62095 [chloroplast] + 0.00152104 prot_P62100 [chloroplast] + 0.00138054 prot_P62109 [chloroplast] + 0.00172321 prot_P62113 [chloroplast] → O2, oxygen [chloroplast] + 4 H+, proton [thylakoidLumen] + 2 Plastoquinol-9 [chloroplast] | several | 1.10.3.9 | ATTul_0_CG10040 and ATTul_0_CG10090 and ATTul_0_CG10360 and ATTul_0_CG10590 and ATTul_0_CG10600 and ATTul_0_1G15560 and ATTul_0_1G42870 and ATTul_0_1G60580 and ATTul_0_1G71310 and ATTul_0_2G14110 and ATTul_0_2G29660 and ATTul_0_3G30210 and ATTul_0_4G15100 and ATTul_0_5G64820 and AtCg00070 and AtCg00080 and AtCg00220 and AtCg00300 and AtCg00550 and AtCg00560 and AtCg00570 and AtCg00580 and AtCg00690 and AtCg00700 | -
photosystem II | 2 H2O, water [chloroplast] + 4 H+, proton [chloroplast] + 4 Photon [chloroplast] + 2 Plastoquinone-9 [chloroplast] + 0.00585607 prot_G00237 [chloroplast] + 0.0043989 prot_G00266 [chloroplast] + 0.00847227 prot_G00352 [chloroplast] + 0.00851752 prot_G00360 [chloroplast] + 0.00411388 prot_G00580 [chloroplast] + 0.00354605 prot_G00643 [chloroplast] + 0.00334461 prot_G00708 [chloroplast] + 0.00747528 prot_G00957 [chloroplast] + 0.0106338 prot_G01275 [chloroplast] + 0.0254697 prot_G01604 [chloroplast] + 0.011988 prot_G01631 [chloroplast] + 0.0033811 prot_G01646 [chloroplast] + 0.00878283 prot_G01652 [chloroplast] + 0.0118793 prot_G01658 [chloroplast] + 0.00342562 prot_P56779 [chloroplast] + 0.00150243 prot_P56781 [chloroplast] + 0.0025454 prot_P56782 [chloroplast] + 0.00239724 prot_P56790 [chloroplast] + 0.00163125 prot_P60129 [chloroplast] + 0.00139477 prot_P61839 [chloroplast] + 0.00161446 prot_P62095 [chloroplast] + 0.00152104 prot_P62100 [chloroplast] + 0.00138054 prot_P62109 [chloroplast] + 0.00172321 prot_P62113 [chloroplast] → O2, oxygen [chloroplast] + 4 H+, proton [thylakoidLumen] + 2 Plastoquinol-9 [chloroplast] | several | 1.10.3.9 | ATTul_0_CG10040 and ATTul_0_CG10090 and ATTul_0_CG10360 and ATTul_0_CG10500 and ATTul_0_CG10670 and ATTul_0_1G15560 and ATTul_0_1G42870 and ATTul_0_1G60580 and ATTul_0_1G71310 and ATTul_0_2G14110 and ATTul_0_2G29660 and ATTul_0_3G30210 and ATTul_0_4G15100 and ATTul_0_5G64820 and AtCg00070 and AtCg00080 and AtCg00220 and AtCg00300 and AtCg00550 and AtCg00560 and AtCg00570 and AtCg00580 and AtCg00690 and AtCg00700 | -
photosystem II | 2 H2O, water [chloroplast] + 4 H+, proton [chloroplast] + 4 Photon [chloroplast] + 2 Plastoquinone-9 [chloroplast] + 0.00585607 prot_G00237 [chloroplast] + 0.0043989 prot_G00266 [chloroplast] + 0.00847227 prot_G00352 [chloroplast] + 0.00851752 prot_G00360 [chloroplast] + 0.00411388 prot_G00580 [chloroplast] + 0.00354605 prot_G00643 [chloroplast] + 0.00334461 prot_G00708 [chloroplast] + 0.00747528 prot_G00957 [chloroplast] + 0.0106338 prot_G01275 [chloroplast] + 0.0033811 prot_G01591 [chloroplast] + 0.011988 prot_G01631 [chloroplast] + 0.0254697 prot_G01636 [chloroplast] + 0.0118793 prot_G01658 [chloroplast] + 0.0170967 prot_G01665 [chloroplast] + 0.00342562 prot_P56779 [chloroplast] + 0.00150243 prot_P56781 [chloroplast] + 0.0025454 prot_P56782 [chloroplast] + 0.00239724 prot_P56790 [chloroplast] + 0.00163125 prot_P60129 [chloroplast] + 0.00139477 prot_P61839 [chloroplast] + 0.00161446 prot_P62095 [chloroplast] + 0.00152104 prot_P62100 [chloroplast] + 0.00138054 prot_P62109 [chloroplast] + 0.00172321 prot_P62113 [chloroplast] → O2, oxygen [chloroplast] + 4 H+, proton [thylakoidLumen] + 2 Plastoquinol-9 [chloroplast] | several | 1.10.3.9 | ATTul_0_CG10040 and ATTul_0_CG10090 and ATTul_0_CG10260 and ATTul_0_CG10600 and ATTul_0_CG10660 and ATTul_0_1G15560 and ATTul_0_1G42870 and ATTul_0_1G60580 and ATTul_0_1G71310 and ATTul_0_2G14110 and ATTul_0_2G29660 and ATTul_0_3G30210 and ATTul_0_4G15100 and ATTul_0_5G64820 and AtCg00070 and AtCg00080 and AtCg00220 and AtCg00300 and AtCg00550 and AtCg00560 and AtCg00570 and AtCg00580 and AtCg00690 and AtCg00700 | -
photosystem II | 2 H2O, water [chloroplast] + 4 H+, proton [chloroplast] + 4 Photon [chloroplast] + 2 Plastoquinone-9 [chloroplast] + 0.00585607 prot_G00237 [chloroplast] + 0.0043989 prot_G00266 [chloroplast] + 0.00847227 prot_G00352 [chloroplast] + 0.00851752 prot_G00360 [chloroplast] + 0.00411388 prot_G00580 [chloroplast] + 0.00354605 prot_G00643 [chloroplast] + 0.00334461 prot_G00708 [chloroplast] + 0.00747528 prot_G00957 [chloroplast] + 0.0106338 prot_G01275 [chloroplast] + 0.011988 prot_G01631 [chloroplast] + 0.0254697 prot_G01636 [chloroplast] + 0.0033811 prot_G01646 [chloroplast] + 0.0170967 prot_G01648 [chloroplast] + 0.0118793 prot_G01658 [chloroplast] + 0.00342562 prot_P56779 [chloroplast] + 0.00150243 prot_P56781 [chloroplast] + 0.0025454 prot_P56782 [chloroplast] + 0.00239724 prot_P56790 [chloroplast] + 0.00163125 prot_P60129 [chloroplast] + 0.00139477 prot_P61839 [chloroplast] + 0.00161446 prot_P62095 [chloroplast] + 0.00152104 prot_P62100 [chloroplast] + 0.00138054 prot_P62109 [chloroplast] + 0.00172321 prot_P62113 [chloroplast] → O2, oxygen [chloroplast] + 4 H+, proton [thylakoidLumen] + 2 Plastoquinol-9 [chloroplast] | several | 1.10.3.9 | ATTul_0_CG10040 and ATTul_0_CG10090 and ATTul_0_CG10260 and ATTul_0_CG10590 and ATTul_0_CG10670 and ATTul_0_1G15560 and ATTul_0_1G42870 and ATTul_0_1G60580 and ATTul_0_1G71310 and ATTul_0_2G14110 and ATTul_0_2G29660 and ATTul_0_3G30210 and ATTul_0_4G15100 and ATTul_0_5G64820 and AtCg00070 and AtCg00080 and AtCg00220 and AtCg00300 and AtCg00550 and AtCg00560 and AtCg00570 and AtCg00580 and AtCg00690 and AtCg00700 | -
photosystem II | 2 H2O, water [chloroplast] + 4 H+, proton [chloroplast] + 4 Photon [chloroplast] + 2 Plastoquinone-9 [chloroplast] + 0.00585607 prot_G00237 [chloroplast] + 0.0043989 prot_G00266 [chloroplast] + 0.00847227 prot_G00352 [chloroplast] + 0.00851752 prot_G00360 [chloroplast] + 0.00411388 prot_G00580 [chloroplast] + 0.00354605 prot_G00643 [chloroplast] + 0.00334461 prot_G00708 [chloroplast] + 0.00747528 prot_G00957 [chloroplast] + 0.0106338 prot_G01275 [chloroplast] + 0.0254697 prot_G01577 [chloroplast] + 0.011988 prot_G01631 [chloroplast] + 0.0033811 prot_G01646 [chloroplast] + 0.0118793 prot_G01658 [chloroplast] + 0.0170967 prot_G01665 [chloroplast] + 0.00342562 prot_P56779 [chloroplast] + 0.00150243 prot_P56781 [chloroplast] + 0.0025454 prot_P56782 [chloroplast] + 0.00239724 prot_P56790 [chloroplast] + 0.00163125 prot_P60129 [chloroplast] + 0.00139477 prot_P61839 [chloroplast] + 0.00161446 prot_P62095 [chloroplast] + 0.00152104 prot_P62100 [chloroplast] + 0.00138054 prot_P62109 [chloroplast] + 0.00172321 prot_P62113 [chloroplast] → O2, oxygen [chloroplast] + 4 H+, proton [thylakoidLumen] + 2 Plastoquinol-9 [chloroplast] | several | 1.10.3.9 | ATTul_0_CG10040 and ATTul_0_CG10090 and ATTul_0_CG10180 and ATTul_0_CG10660 and ATTul_0_CG10670 and ATTul_0_1G15560 and ATTul_0_1G42870 and ATTul_0_1G60580 and ATTul_0_1G71310 and ATTul_0_2G14110 and ATTul_0_2G29660 and ATTul_0_3G30210 and ATTul_0_4G15100 and ATTul_0_5G64820 and AtCg00070 and AtCg00080 and AtCg00220 and AtCg00300 and AtCg00550 and AtCg00560 and AtCg00570 and AtCg00580 and AtCg00690 and AtCg00700 | -
photosystem II | 2 H2O, water [chloroplast] + 4 H+, proton [chloroplast] + 4 Photon [chloroplast] + 2 Plastoquinone-9 [chloroplast] + 0.00585607 prot_G00237 [chloroplast] + 0.0043989 prot_G00266 [chloroplast] + 0.00847227 prot_G00352 [chloroplast] + 0.00851752 prot_G00360 [chloroplast] + 0.00411388 prot_G00580 [chloroplast] + 0.00354605 prot_G00643 [chloroplast] + 0.00334461 prot_G00708 [chloroplast] + 0.00747528 prot_G00957 [chloroplast] + 0.0106338 prot_G01275 [chloroplast] + 0.0033811 prot_G01591 [chloroplast] + 0.0254697 prot_G01604 [chloroplast] + 0.011988 prot_G01631 [chloroplast] + 0.00878283 prot_G01652 [chloroplast] + 0.0118793 prot_G01658 [chloroplast] + 0.00342562 prot_P56779 [chloroplast] + 0.00150243 prot_P56781 [chloroplast] + 0.0025454 prot_P56782 [chloroplast] + 0.00239724 prot_P56790 [chloroplast] + 0.00163125 prot_P60129 [chloroplast] + 0.00139477 prot_P61839 [chloroplast] + 0.00161446 prot_P62095 [chloroplast] + 0.00152104 prot_P62100 [chloroplast] + 0.00138054 prot_P62109 [chloroplast] + 0.00172321 prot_P62113 [chloroplast] → O2, oxygen [chloroplast] + 4 H+, proton [thylakoidLumen] + 2 Plastoquinol-9 [chloroplast] | several | 1.10.3.9 | ATTul_0_CG10040 and ATTul_0_CG10090 and ATTul_0_CG10360 and ATTul_0_CG10500 and ATTul_0_CG10600 and ATTul_0_1G15560 and ATTul_0_1G42870 and ATTul_0_1G60580 and ATTul_0_1G71310 and ATTul_0_2G14110 and ATTul_0_2G29660 and ATTul_0_3G30210 and ATTul_0_4G15100 and ATTul_0_5G64820 and AtCg00070 and AtCg00080 and AtCg00220 and AtCg00300 and AtCg00550 and AtCg00560 and AtCg00570 and AtCg00580 and AtCg00690 and AtCg00700 | -
photosystem II | 2 H2O, water [chloroplast] + 4 H+, proton [chloroplast] + 4 Photon [chloroplast] + 2 Plastoquinone-9 [chloroplast] + 0.00585607 prot_G00237 [chloroplast] + 0.0043989 prot_G00266 [chloroplast] + 0.00847227 prot_G00352 [chloroplast] + 0.00851752 prot_G00360 [chloroplast] + 0.00411388 prot_G00580 [chloroplast] + 0.00354605 prot_G00643 [chloroplast] + 0.00334461 prot_G00708 [chloroplast] + 0.00747528 prot_G00957 [chloroplast] + 0.0106338 prot_G01275 [chloroplast] + 0.0033811 prot_G01591 [chloroplast] + 0.011988 prot_G01631 [chloroplast] + 0.0254697 prot_G01636 [chloroplast] + 0.0170967 prot_G01648 [chloroplast] + 0.0118793 prot_G01658 [chloroplast] + 0.00342562 prot_P56779 [chloroplast] + 0.00150243 prot_P56781 [chloroplast] + 0.0025454 prot_P56782 [chloroplast] + 0.00239724 prot_P56790 [chloroplast] + 0.00163125 prot_P60129 [chloroplast] + 0.00139477 prot_P61839 [chloroplast] + 0.00161446 prot_P62095 [chloroplast] + 0.00152104 prot_P62100 [chloroplast] + 0.00138054 prot_P62109 [chloroplast] + 0.00172321 prot_P62113 [chloroplast] → O2, oxygen [chloroplast] + 4 H+, proton [thylakoidLumen] + 2 Plastoquinol-9 [chloroplast] | several | 1.10.3.9 | ATTul_0_CG10040 and ATTul_0_CG10090 and ATTul_0_CG10260 and ATTul_0_CG10590 and ATTul_0_CG10600 and ATTul_0_1G15560 and ATTul_0_1G42870 and ATTul_0_1G60580 and ATTul_0_1G71310 and ATTul_0_2G14110 and ATTul_0_2G29660 and ATTul_0_3G30210 and ATTul_0_4G15100 and ATTul_0_5G64820 and AtCg00070 and AtCg00080 and AtCg00220 and AtCg00300 and AtCg00550 and AtCg00560 and AtCg00570 and AtCg00580 and AtCg00690 and AtCg00700 | -
photosystem II | 2 H2O, water [chloroplast] + 4 H+, proton [chloroplast] + 4 Photon [chloroplast] + 2 Plastoquinone-9 [chloroplast] + 0.00585607 prot_G00237 [chloroplast] + 0.0043989 prot_G00266 [chloroplast] + 0.00847227 prot_G00352 [chloroplast] + 0.00851752 prot_G00360 [chloroplast] + 0.00411388 prot_G00580 [chloroplast] + 0.00354605 prot_G00643 [chloroplast] + 0.00334461 prot_G00708 [chloroplast] + 0.00747528 prot_G00957 [chloroplast] + 0.0106338 prot_G01275 [chloroplast] + 0.0254697 prot_G01577 [chloroplast] + 0.0033811 prot_G01591 [chloroplast] + 0.011988 prot_G01631 [chloroplast] + 0.0118793 prot_G01658 [chloroplast] + 0.0170967 prot_G01665 [chloroplast] + 0.00342562 prot_P56779 [chloroplast] + 0.00150243 prot_P56781 [chloroplast] + 0.0025454 prot_P56782 [chloroplast] + 0.00239724 prot_P56790 [chloroplast] + 0.00163125 prot_P60129 [chloroplast] + 0.00139477 prot_P61839 [chloroplast] + 0.00161446 prot_P62095 [chloroplast] + 0.00152104 prot_P62100 [chloroplast] + 0.00138054 prot_P62109 [chloroplast] + 0.00172321 prot_P62113 [chloroplast] → O2, oxygen [chloroplast] + 4 H+, proton [thylakoidLumen] + 2 Plastoquinol-9 [chloroplast] | several | 1.10.3.9 | ATTul_0_CG10040 and ATTul_0_CG10090 and ATTul_0_CG10180 and ATTul_0_CG10600 and ATTul_0_CG10660 and ATTul_0_1G15560 and ATTul_0_1G42870 and ATTul_0_1G60580 and ATTul_0_1G71310 and ATTul_0_2G14110 and ATTul_0_2G29660 and ATTul_0_3G30210 and ATTul_0_4G15100 and ATTul_0_5G64820 and AtCg00070 and AtCg00080 and AtCg00220 and AtCg00300 and AtCg00550 and AtCg00560 and AtCg00570 and AtCg00580 and AtCg00690 and AtCg00700 | -
photosystem II | 2 H2O, water [chloroplast] + 4 H+, proton [chloroplast] + 4 Photon [chloroplast] + 2 Plastoquinone-9 [chloroplast] + 0.00585607 prot_G00237 [chloroplast] + 0.0043989 prot_G00266 [chloroplast] + 0.00847227 prot_G00352 [chloroplast] + 0.00840804 prot_G00479 [chloroplast] + 0.00411388 prot_G00580 [chloroplast] + 0.00354605 prot_G00643 [chloroplast] + 0.00334461 prot_G00708 [chloroplast] + 0.00721216 prot_G01189 [chloroplast] + 0.0106338 prot_G01275 [chloroplast] + 0.0118793 prot_G01579 [chloroplast] + 0.011988 prot_G01631 [chloroplast] + 0.0033811 prot_G01646 [chloroplast] + 0.0115804 prot_G01647 [chloroplast] + 0.0170967 prot_G01648 [chloroplast] + 0.00342562 prot_P56779 [chloroplast] + 0.00150243 prot_P56781 [chloroplast] + 0.0025454 prot_P56782 [chloroplast] + 0.00239724 prot_P56790 [chloroplast] + 0.00163125 prot_P60129 [chloroplast] + 0.00139477 prot_P61839 [chloroplast] + 0.00161446 prot_P62095 [chloroplast] + 0.00152104 prot_P62100 [chloroplast] + 0.00138054 prot_P62109 [chloroplast] + 0.00172321 prot_P62113 [chloroplast] → O2, oxygen [chloroplast] + 4 H+, proton [thylakoidLumen] + 2 Plastoquinol-9 [chloroplast] | several | 1.10.3.9 | ATTul_0_CG10090 and ATTul_0_CG10100 and ATTul_0_CG10590 and ATTul_0_CG10670 and ATTul_0_CG10850 and ATTul_0_1G42870 and ATTul_0_1G60580 and ATTul_0_1G71310 and ATTul_0_2G14110 and ATTul_0_2G29660 and ATTul_0_2G29840 and ATTul_0_3G30210 and ATTul_0_4G28750 and ATTul_0_5G64820 and AtCg00070 and AtCg00080 and AtCg00220 and AtCg00300 and AtCg00550 and AtCg00560 and AtCg00570 and AtCg00580 and AtCg00690 and AtCg00700 | -

Subsystem: Lightreactions